Pathway: Thiamine metabolism - Salmonella enterica subsp. enterica serovar Typhi Ty2
KEGG pathway stt00730
Organism: Salmonella enterica subsp. enterica serovar Typhi Ty2 (Prokaryotes > Bacteria > Enterobacteria > Salmonella)
Projected from a reference pathway through KEGG orthologs, so not all of it need apply to this organism.
Class: Metabolism > Metabolism of cofactors and vitamins

Thiamine biosynthesis, prokaryotes, AIR (+ DXP/tyrosine) => TMP/TPP (module M00127, complete in this genome)
1) Sulfur-carrier protein => Adenylyl-[sulfur-carrier protein]. Sulfur-carrier protein + ATP <=> Adenylyl-[sulfur-carrier protein] + Diphosphate (R07459, EC 2.7.7.73). Catalysed by sulfur carrier protein ThiS adenylyltransferase: thiF (t3469).
2) Adenylyl-[sulfur-carrier protein] => Thiocarboxy-[sulfur-carrier protein]. [Enzyme]-S-sulfanylcysteine + Adenylyl-[sulfur-carrier protein] + Reduced acceptor <=> AMP + Thiocarboxy-[sulfur-carrier protein] + [Enzyme]-cysteine + Acceptor (R07461, EC 2.8.1.4). Catalysed by tRNA uracil 4-sulfurtransferase: t2438.
3) New starting compound: L-Tyrosine => Iminoglycine. L-Tyrosine + S-Adenosyl-L-methionine + Reduced acceptor <=> Iminoglycine + 4-Cresol + 5'-Deoxyadenosine + L-Methionine + Acceptor (R10246, EC 4.1.99.19). Catalysed by 2-iminoacetate synthase: thiH (t3472).
4) 1-Deoxy-D-xylulose 5-phosphate + Iminoglycine + Thiocarboxy-[sulfur-carrier protein] => 2-[(2R,5Z)-2-Carboxy-4-methylthiazol-5(2H)-ylidene]ethyl phosphate. 1-Deoxy-D-xylulose 5-phosphate + Iminoglycine + Thiocarboxy-[sulfur-carrier protein] <=> 2-[(2R,5Z)-2-Carboxy-4-methylthiazol-5(2H)-ylidene]ethyl phosphate + Sulfur-carrier protein + 2 H2O (R10247, EC 2.8.1.10). Catalysed by thiazole synthase: thiG (t3471).
5) 2-[(2R,5Z)-2-Carboxy-4-methylthiazol-5(2H)-ylidene]ethyl phosphate => 2-(2-Carboxy-4-methylthiazol-5-yl)ethyl phosphate. Reaction R09977. No gene is listed for this step.
6) New starting compound: Aminoimidazole ribotide => 4-Amino-2-methyl-5-(phosphooxymethyl)pyrimidine. Aminoimidazole ribotide + S-Adenosyl-L-methionine <=> 4-Amino-2-methyl-5-(phosphooxymethyl)pyrimidine + 5'-Deoxyadenosine + L-Methionine + Formate + CO (R03472, EC 4.1.99.17). Catalysed by phosphomethylpyrimidine synthase: thiC (t3467).
7) 4-Amino-2-methyl-5-(phosphooxymethyl)pyrimidine => 4-Amino-5-hydroxymethyl-2-methylpyrimidine diphosphate. ATP + 4-Amino-2-methyl-5-(phosphooxymethyl)pyrimidine <=> ADP + 4-Amino-5-hydroxymethyl-2-methylpyrimidine diphosphate (R04509, EC 2.7.4.7). Catalysed by hydroxymethylpyrimidine/phosphomethylpyrimidine kinase: thiD (t0710).
8) 4-Amino-5-hydroxymethyl-2-methylpyrimidine diphosphate + 2-(2-Carboxy-4-methylthiazol-5-yl)ethyl phosphate => Thiamin monophosphate. 4-Amino-5-hydroxymethyl-2-methylpyrimidine diphosphate + 2-(2-Carboxy-4-methylthiazol-5-yl)ethyl phosphate <=> Thiamin monophosphate + Diphosphate + CO2 (R10712, EC 2.5.1.3). Catalysed by thiamine-phosphate pyrophosphorylase: thiE (t3468).
9) Thiamin monophosphate => Thiamin diphosphate. ATP + Thiamin monophosphate <=> ADP + Thiamin diphosphate (R00617, EC 2.7.4.16). Catalysed by thiamine-monophosphate kinase: t2444.

Thiamine salvage pathway, HMP/HET => TMP (module M00899, complete in this genome)
1) 5-(2-Hydroxyethyl)-4-methylthiazole => 4-Methyl-5-(2-phosphooxyethyl)thiazole. ATP + 5-(2-Hydroxyethyl)-4-methylthiazole <=> ADP + 4-Methyl-5-(2-phosphooxyethyl)thiazole (R04448, EC 2.7.1.50). Catalysed by hydroxyethylthiazole kinase: t0709.
2) New starting compound: 4-Amino-5-hydroxymethyl-2-methylpyrimidine => 4-Amino-2-methyl-5-(phosphooxymethyl)pyrimidine. ATP + 4-Amino-5-hydroxymethyl-2-methylpyrimidine <=> ADP + 4-Amino-2-methyl-5-(phosphooxymethyl)pyrimidine (R03471, EC 2.7.1.49). Catalysed by hydroxymethylpyrimidine/phosphomethylpyrimidine kinase: thiD.
3) 4-Amino-2-methyl-5-(phosphooxymethyl)pyrimidine => 4-Amino-5-hydroxymethyl-2-methylpyrimidine diphosphate. Reaction R04509 (thiD), as in step 7 of module M00127.
4) 4-Amino-5-hydroxymethyl-2-methylpyrimidine diphosphate + 4-Methyl-5-(2-phosphooxyethyl)thiazole => Thiamin monophosphate. 4-Amino-5-hydroxymethyl-2-methylpyrimidine diphosphate + 4-Methyl-5-(2-phosphooxyethyl)thiazole <=> Diphosphate + Thiamin monophosphate (R03223, EC 2.5.1.3). Catalysed by thiamine-phosphate pyrophosphorylase: thiE.

Further reactions
* Thiamin monophosphate => Thiamine. Thiamin monophosphate + H2O <=> Thiamine + Orthophosphate (R02135, EC 3.1.3.100). Catalysed by ribosome biogenesis GTPase / thiamine phosphate phosphatase: yjeQ (t4401).
* Thiamin diphosphate => Thiamin monophosphate. Thiamin diphosphate + H2O <=> Thiamin monophosphate + Orthophosphate (R00615, EC 3.6.1.-). Catalysed by ribosome biogenesis GTPase / thiamine phosphate phosphatase: yjeQ.
* Thiamin diphosphate => Thiamin triphosphate. Thiamin diphosphate + ADP <=> Thiamin triphosphate + AMP (R11319, EC 2.7.4.3). Catalysed by adenylate kinase: adk (t2372).
* Thiamine => Thiamin monophosphate. ATP + Thiamine <=> ADP + Thiamin monophosphate (R02134, EC 2.7.1.89). Catalysed by thiamine kinase: t1712.
* D-Glyceraldehyde 3-phosphate + Pyruvate => 1-Deoxy-D-xylulose 5-phosphate. Pyruvate + D-Glyceraldehyde 3-phosphate <=> 1-Deoxy-D-xylulose 5-phosphate + CO2 (R05636, EC 2.2.1.7). Catalysed by 1-deoxy-D-xylulose-5-phosphate synthase: dxs (t2441).
* [Enzyme]-cysteine + L-Cysteine => [Enzyme]-S-sulfanylcysteine. [Enzyme]-cysteine + L-Cysteine <=> [Enzyme]-S-sulfanylcysteine + L-Alanine (R07460, EC 2.8.1.7). Catalysed by cysteine desulfurase: t0313.

Compounds on the reference map, across all species
NAD+; Pyridoxal phosphate; Pyruvate; Glycine; Thiamin diphosphate; L-Tyrosine; L-Cysteine; D-Glyceraldehyde 3-phosphate; Thiamine; Thiamin monophosphate; 4-Amino-5-hydroxymethyl-2-methylpyrimidine; Thiamine acetic acid; Thiamin triphosphate; Aminoimidazole ribotide; 5-(2-Hydroxyethyl)-4-methylthiazole; 4-Methyl-5-(2-phosphooxyethyl)thiazole; 4-Amino-2-methyl-5-(phosphooxymethyl)pyrimidine; 4-Amino-5-hydroxymethyl-2-methylpyrimidine diphosphate; Thiamine aldehyde; 1-Deoxy-D-xylulose 5-phosphate; Iminoglycine; Sulfur-carrier protein; [Enzyme]-cysteine; [Enzyme]-S-sulfanylcysteine; Adenylyl-[sulfur-carrier protein]; Thiocarboxy-[sulfur-carrier protein]; N-Formyl-4-amino-5-aminomethyl-2-methylpyrimidine; 2-[(2R,5Z)-2-Carboxy-4-methylthiazol-5(2H)-ylidene]ethyl phosphate; 2-(2-Carboxy-4-methylthiazol-5-yl)ethyl phosphate; 4-Amino-5-aminomethyl-2-methylpyrimidine; ADP-5-ethyl-4-methylthiazole-2-carboxylate

Modules complete in this genome
* Thiamine biosynthesis, prokaryotes, AIR (+ DXP/tyrosine) => TMP/TPP (M00127)
* Thiamine salvage pathway, HMP/HET => TMP (M00899)

Related pathways
* Glycolysis / Gluconeogenesis; Purine metabolism; Glycine, serine and threonine metabolism; Cysteine and methionine metabolism; Phenylalanine, tyrosine and tryptophan biosynthesis; Vitamin B6 metabolism
